One subsystem of F2R14 (sirno/niche_expansion_data), a genome-scale metabolic model of an organism or community that the file does not name: 107 reactions and 125 genes.
The model file names no subsystems; reactions are grouped by the subsystem or pathway that their identifiers have in BiGG, VMH, KEGG or MetaCyc, so a group may be only a fragment of its pathway.

reaction | equation | compartment | EC | gene rule | PMID
2  hydroxymethyl phenol transport inout via proton symport | H+ [extracellular space] + 2 Hydroxymethyl phenol [extracellular space] ⇌ H+ [cytosol] + 2 Hydroxymethyl phenol [cytosol] | several | - | - | -
2 Phosphoglycolate transport inout via proton symport | H+ [extracellular space] + 2-Phosphoglycolate [extracellular space] ⇌ 2-Phosphoglycolate [cytosol] + H+ [cytosol] | several | - | - | -
3  AMP transport inout via proton symport | 3'-AMP [extracellular space] + H+ [extracellular space] ⇌ H+ [cytosol] + 3'-AMP [cytosol] | several | - | - | -
3  CMP transport in via proton symport | 3'-cmp [extracellular space] + H+ [extracellular space] ⇌ H+ [cytosol] + 3'-cmp [cytosol] | several | - | - | -
Guanosine 3  phsophate transport inout via proton symport | 3'-GMP [extracellular space] + H+ [extracellular space] ⇌ H+ [cytosol] + 3'-GMP [cytosol] | several | - | - | -
3  UMP transport in via proton symport | 3'-UMP [extracellular space] + H+ [extracellular space] ⇌ H+ [cytosol] + 3'-UMP [cytosol] | several | - | - | -
N-Acetyl-D-glucosamine transport via PEP:Pyr PTS | Phosphoenolpyruvate [cytosol] + N-Acetyl-D-glucosamine [extracellular space] → N-Acetyl-D-glucosamine 6-phosphate [cytosol] + Pyruvate [cytosol] | several | - | SEED_fig_6666666_304703_peg_381 | -
N acetyl D mannosamine proton symport | N-Acetyl-D-mannosamine [extracellular space] + H+ [extracellular space] → N-Acetyl-D-mannosamine [cytosol] + H+ [cytosol] | several | - | - | -
L-alanine transport via ABC system | ATP [cytosol] + H2O [cytosol] + L-Alanine [extracellular space] → ADP [cytosol] + L-Alanine [cytosol] + H+ [cytosol] + Phosphate [cytosol] | several | - | (SEED_fig_6666666_304703_peg_1159 and SEED_fig_6666666_304703_peg_553 and SEED_fig_6666666_304703_peg_555) or (SEED_fig_6666666_304703_peg_3238 and SEED_fig_6666666_304703_peg_552 and SEED_fig_6666666_304703_peg_555 and SEED_fig_6666666_304703_peg_556) | -
L-arabinose transport via ABC system | ATP [cytosol] + H2O [cytosol] + L-Arabinose [extracellular space] → ADP [cytosol] + L-Arabinose [cytosol] + H+ [cytosol] + Phosphate [cytosol] | several | 3.6.3.17 | SEED_fig_6666666_304703_peg_2266 or SEED_fig_6666666_304703_peg_2540 | -
Arbutin transport via PEPPyr PTS | Phosphoenolpyruvate [cytosol] + Arbutin [extracellular space] → Arbutin 6-phosphate [cytosol] + Pyruvate [cytosol] | several | - | SEED_fig_6666666_304703_peg_381 | -
L-aspartate transport via ABC system | ATP [cytosol] + H2O [cytosol] + L-Aspartate [extracellular space] → ADP [cytosol] + L-Aspartate [cytosol] + H+ [cytosol] + Phosphate [cytosol] | several | 3.6.3.21 | SEED_fig_6666666_304703_peg_1591 | -
Butanesulfonate transport via ABC system | ATP [cytosol] + H2O [cytosol] + Butanesulfonate [extracellular space] → ADP [cytosol] + H+ [cytosol] + Phosphate [cytosol] + Butanesulfonate [cytosol] | several | - | SEED_fig_6666666_304703_peg_3617 and SEED_fig_6666666_304703_peg_3618 | -
Cadminum transport out via antiport | Cadmium [cytosol] + H+ [extracellular space] + Potassium [extracellular space] → H+ [cytosol] + Potassium [cytosol] + Cadmium [extracellular space] | several | - | - | -
Choline transport via ABC system | ATP [cytosol] + H2O [cytosol] + Choline [extracellular space] → ADP [cytosol] + Choline [cytosol] + H+ [cytosol] + Phosphate [cytosol] | several | - | SEED_fig_6666666_304703_peg_1591 or SEED_fig_6666666_304703_peg_3837 or (SEED_fig_6666666_304703_peg_1033 and SEED_fig_6666666_304703_peg_3837) | -
Choline sulfate transport in via ABC system | ATP [cytosol] + H2O [cytosol] + Choline sulfate [extracellular space] → ADP [cytosol] + H+ [cytosol] + Phosphate [cytosol] + Choline sulfate [cytosol] | several | - | SEED_fig_6666666_304703_peg_1591 | -
Cobalt transport via ABC system | ATP [cytosol] + H2O [cytosol] + Co2+ [extracellular space] → ADP [cytosol] + Co2+ [cytosol] + H+ [cytosol] + Phosphate [cytosol] | several | - | SEED_fig_6666666_304703_peg_2524 or SEED_fig_6666666_304703_peg_2642 or (SEED_fig_6666666_304703_peg_2641 and SEED_fig_6666666_304703_peg_2642) | -
L-carnitine transport via ABC system | ATP [cytosol] + H2O [cytosol] + L-Carnitine [extracellular space] → ADP [cytosol] + L-Carnitine [cytosol] + H+ [cytosol] + Phosphate [cytosol] | several | - | SEED_fig_6666666_304703_peg_1591 or SEED_fig_6666666_304703_peg_3837 or (SEED_fig_6666666_304703_peg_1033 and SEED_fig_6666666_304703_peg_3837) | -
Chromate transport out via proton antiport | H+ [extracellular space] + Chromate [cytosol] → H+ [cytosol] + Chromate [extracellular space] | several | - | - | -
Copper export via ATPase | ATP [cytosol] + Cu2+ [cytosol] + H2O [cytosol] → ADP [cytosol] + H+ [cytosol] + Phosphate [cytosol] + Cu2+ [extracellular space] | several | 3.6.3.4 | SEED_fig_6666666_304703_peg_1762 | -
D-alanine transport via proton symport | D-Alanine [extracellular space] + H+ [extracellular space] ⇌ D-Alanine [cytosol] + H+ [cytosol] | several | - | SEED_fig_6666666_304703_peg_3470 | -
Dodecanoate transport via proton symport | Dodecanoate (n-C12:0) [periplasm] + H+ [periplasm] → Dodecanoate (n-C12:0) [cytosol] + H+ [cytosol] | several | - | - | -
Dextrin transport in via proton symport | H+ [extracellular space] + Dextrin [extracellular space] → H+ [cytosol] + Dextrin [cytosol] | several | - | - | -
Dihydroxyacetone transport via facilitated diffusion | Dihydroxyacetone [extracellular space] ⇌ Dihydroxyacetone [cytosol] | several | - | - | -
Dipeptide transport via ABC system  cgly | ATP [cytosol] + H2O [cytosol] + Cys-Gly [extracellular space] → ADP [cytosol] + Cys-Gly [cytosol] + H+ [cytosol] + Phosphate [cytosol] | several | - | SEED_fig_6666666_304703_peg_272 and SEED_fig_6666666_304703_peg_359 | -
1-deoxy-d-xyluose transport | 1-deoxy-D-xylulose [extracellular space] ⇌ 1-deoxy-D-xylulose [periplasm] | several | - | - | -
Ethanesulfonate transport via ABC system | ATP [cytosol] + H2O [cytosol] + Ethanesulfonate [extracellular space] → ADP [cytosol] + H+ [cytosol] + Phosphate [cytosol] + Ethanesulfonate [cytosol] | several | - | SEED_fig_6666666_304703_peg_3617 and SEED_fig_6666666_304703_peg_3618 | -
Iron (II) transport via ABC system | ATP [cytosol] + H2O [cytosol] + Fe2+ [extracellular space] → ADP [cytosol] + Fe2+ [cytosol] + H+ [cytosol] + Phosphate [cytosol] | several | - | SEED_fig_6666666_304703_peg_1765 or (SEED_fig_6666666_304703_peg_1571 and SEED_fig_6666666_304703_peg_2632 and SEED_fig_6666666_304703_peg_3575) | -
Iron (III) transport via ABC system | ATP [cytosol] + H2O [cytosol] + Fe3+ [extracellular space] → ADP [cytosol] + Fe3+ [cytosol] + H+ [cytosol] + Phosphate [cytosol] | several | 3.6.3.30 | SEED_fig_6666666_304703_peg_1765 or SEED_fig_6666666_304703_peg_2340 or SEED_fig_6666666_304703_peg_2906 or SEED_fig_6666666_304703_peg_3731 or (SEED_fig_6666666_304703_peg_2340 and SEED_fig_6666666_304703_peg_2906) or (SEED_fig_6666666_304703_peg_2340 and SEED_fig_6666666_304703_peg_3731) | -
Iron  III  dicitrate transport via ABC system | ATP [cytosol] + H2O [cytosol] + 2 Citrate [extracellular space] + Fe3+ [extracellular space] → ADP [cytosol] + 2 Citrate [cytosol] + Fe3+ [cytosol] + H+ [cytosol] + Phosphate [cytosol] | several | - | SEED_fig_6666666_304703_peg_2905 or SEED_fig_6666666_304703_peg_2906 or (SEED_fig_6666666_304703_peg_2905 and SEED_fig_6666666_304703_peg_2906) | -
Formate transport in via proton symport | Formate [extracellular space] + H+ [extracellular space] → Formate [cytosol] + H+ [cytosol] | several | - | SEED_fig_6666666_304703_peg_1947 | -
D-fructose transport via PEP:Pyr PTS | Phosphoenolpyruvate [cytosol] + D-Fructose [extracellular space] → D-Fructose 1-phosphate [cytosol] + Pyruvate [cytosol] | several | - | SEED_fig_6666666_304703_peg_141 or SEED_fig_6666666_304703_peg_381 or (SEED_fig_6666666_304703_peg_141 and SEED_fig_6666666_304703_peg_381) | -
D-galactose transport via ABC system | ATP [cytosol] + H2O [cytosol] + D-Galactose [extracellular space] → ADP [cytosol] + D-Galactose [cytosol] + H+ [cytosol] + Phosphate [cytosol] | several | 3.6.3.17 | SEED_fig_6666666_304703_peg_1063 | -
D-galactonate transport via proton symport, reversible | D-Galactonate [extracellular space] + H+ [extracellular space] ⇌ D-Galactonate [cytosol] + H+ [cytosol] | several | - | - | -
Galactarate transport in via proton symport | H+ [extracellular space] + D Galactarate [extracellular space] → H+ [cytosol] + D Galactarate [cytosol] | several | - | - | -
Galactitol transport via PEP:Pyr PTS | Phosphoenolpyruvate [cytosol] + Galactitol [extracellular space] → Galactitol 1-phosphate [cytosol] + Pyruvate [cytosol] | several | - | SEED_fig_6666666_304703_peg_381 | -
D-glucosamine transport via PEP:Pyr PTS | Phosphoenolpyruvate [cytosol] + D-Glucosamine [extracellular space] → D-Glucosamine 6-phosphate [cytosol] + Pyruvate [cytosol] | several | - | SEED_fig_6666666_304703_peg_381 | -
Gamma butyrobetaine transport in via ABC system | ATP [cytosol] + H2O [cytosol] + Gamma-butyrobetaine [extracellular space] → ADP [cytosol] + Gamma-butyrobetaine [cytosol] + H+ [cytosol] + Phosphate [cytosol] | several | - | SEED_fig_6666666_304703_peg_1591 | -
D-glucose transport via ABC system | ATP [cytosol] + H2O [cytosol] + D-Glucose [extracellular space] → ADP [cytosol] + D-Glucose [cytosol] + H+ [cytosol] + Phosphate [cytosol] | several | 3.6.3.17 | SEED_fig_6666666_304703_peg_1757 and SEED_fig_6666666_304703_peg_1811 and SEED_fig_6666666_304703_peg_2249 | -
D-glucose transport via PEP:Pyr PTS | Phosphoenolpyruvate [cytosol] + D-Glucose [extracellular space] → D-Glucose 6-phosphate [cytosol] + Pyruvate [cytosol] | several | - | SEED_fig_6666666_304703_peg_381 | -
L-glutamine transport via ABC system | ATP [cytosol] + H2O [cytosol] + L-Glutamine [extracellular space] → ADP [cytosol] + L-Glutamine [cytosol] + H+ [cytosol] + Phosphate [cytosol] | several | 3.6.3.21 | SEED_fig_6666666_304703_peg_57 or (SEED_fig_6666666_304703_peg_1591 and SEED_fig_6666666_304703_peg_58) or (SEED_fig_6666666_304703_peg_1914 and SEED_fig_6666666_304703_peg_544) or (SEED_fig_6666666_304703_peg_544 and SEED_fig_6666666_304703_peg_58) | -
L-glutamate transport via ABC system | ATP [cytosol] + H2O [cytosol] + L-Glutamate [extracellular space] → ADP [cytosol] + L-Glutamate [cytosol] + H+ [cytosol] + Phosphate [cytosol] | several | 3.6.3.21 | SEED_fig_6666666_304703_peg_1591 or (SEED_fig_6666666_304703_peg_1591 and SEED_fig_6666666_304703_peg_59) | -
Glycine transport via ABC system | ATP [cytosol] + H2O [cytosol] + Glycine [periplasm] → ADP [cytosol] + Glycine [cytosol] + H+ [cytosol] + Phosphate [cytosol] | several | - | (SEED_fig_6666666_304703_peg_3139 and SEED_fig_6666666_304703_peg_3141 and SEED_fig_6666666_304703_peg_3142 and SEED_fig_6666666_304703_peg_3650) or (SEED_fig_6666666_304703_peg_1157 and SEED_fig_6666666_304703_peg_1158 and SEED_fig_6666666_304703_peg_1159 and SEED_fig_6666666_304703_peg_1161 and SEED_fig_6666666_304703_peg_1162) | -
Glycine betaine transport via ABC system | ATP [cytosol] + H2O [cytosol] + Glycine betaine [extracellular space] → ADP [cytosol] + Glycine betaine [cytosol] + H+ [cytosol] + Phosphate [cytosol] | several | - | SEED_fig_6666666_304703_peg_1591 or SEED_fig_6666666_304703_peg_2595 or SEED_fig_6666666_304703_peg_3837 or SEED_fig_6666666_304703_peg_607 or (SEED_fig_6666666_304703_peg_1033 and SEED_fig_6666666_304703_peg_3837) | -
Glycine betaine transport via proton symport, reversible | Glycine betaine [extracellular space] + H+ [extracellular space] ⇌ Glycine betaine [cytosol] + H+ [cytosol] | several | - | - | -
Sn-Glycerol 3-phosphate transport via ABC system | ATP [cytosol] + H2O [cytosol] + Glycerol 3-phosphate [extracellular space] → ADP [cytosol] + Glycerol 3-phosphate [cytosol] + H+ [cytosol] + Phosphate [cytosol] | several | 3.6.3.20 | SEED_fig_6666666_304703_peg_2457 or (SEED_fig_6666666_304703_peg_1071 and SEED_fig_6666666_304703_peg_2540) or (SEED_fig_6666666_304703_peg_2250 and SEED_fig_6666666_304703_peg_2324) or (SEED_fig_6666666_304703_peg_2455 and SEED_fig_6666666_304703_peg_902 and SEED_fig_6666666_304703_peg_905) | -
Hexanesulfonate transport via ABC system | ATP [cytosol] + H2O [cytosol] + Hexanesulfonate [extracellular space] → ADP [cytosol] + H+ [cytosol] + Phosphate [cytosol] + Hexanesulfonate [cytosol] | several | - | SEED_fig_6666666_304703_peg_3617 and SEED_fig_6666666_304703_peg_3618 | -
Mercury transport | Hg2+ [extracellular space] ⇌ Hg2+ [cytosol] | several | - | - | -
L-histidine transport via ABC system | ATP [cytosol] + H2O [cytosol] + L-Histidine [extracellular space] → ADP [cytosol] + H+ [cytosol] + L-Histidine [cytosol] + Phosphate [cytosol] | several | 3.6.3.21 | SEED_fig_6666666_304703_peg_1448 and SEED_fig_6666666_304703_peg_1451 | -
Hydroquinone transport inout via proton symport | H+ [extracellular space] + Hydroquinone [extracellular space] ⇌ H+ [cytosol] + Hydroquinone [cytosol] | several | - | - | -
L-isoleucine transport via ABC system | ATP [cytosol] + H2O [cytosol] + L-Isoleucine [extracellular space] → ADP [cytosol] + H+ [cytosol] + L-Isoleucine [cytosol] + Phosphate [cytosol] | several | - | (SEED_fig_6666666_304703_peg_1159 and SEED_fig_6666666_304703_peg_553 and SEED_fig_6666666_304703_peg_555) or (SEED_fig_6666666_304703_peg_3238 and SEED_fig_6666666_304703_peg_552 and SEED_fig_6666666_304703_peg_555 and SEED_fig_6666666_304703_peg_556) | -
Inositol transport in via ABC transport | ATP [cytosol] + H2O [cytosol] + Myo-Inositol [extracellular space] → ADP [cytosol] + H+ [cytosol] + Myo-Inositol [cytosol] + Phosphate [cytosol] | several | - | SEED_fig_6666666_304703_peg_1282 and SEED_fig_6666666_304703_peg_1283 and SEED_fig_6666666_304703_peg_1284 and SEED_fig_6666666_304703_peg_1285 | -
Isethionate transport via ABC system | ATP [cytosol] + H2O [cytosol] + Isethionate [extracellular space] → ADP [cytosol] + H+ [cytosol] + Phosphate [cytosol] + Isethionate [cytosol] | several | - | SEED_fig_6666666_304703_peg_3617 and SEED_fig_6666666_304703_peg_3618 | -
Lactose transport via ABC system (import) | ATP [cytosol] + H2O [cytosol] + Lactose [extracellular space] → ADP [cytosol] + H+ [cytosol] + Lactose [cytosol] + Phosphate [cytosol] | several | - | (SEED_fig_6666666_304703_peg_2455 and SEED_fig_6666666_304703_peg_2456) or (SEED_fig_6666666_304703_peg_2329 and SEED_fig_6666666_304703_peg_2330 and SEED_fig_6666666_304703_peg_2332) | -
Cysteate transport via ABC system | ATP [cytosol] + H2O [cytosol] + L-Cysteate [extracellular space] → ADP [cytosol] + H+ [cytosol] + Phosphate [cytosol] + L-Cysteate [cytosol] | several | - | SEED_fig_6666666_304703_peg_3617 and SEED_fig_6666666_304703_peg_3618 | -
L-leucine transport via ABC system | ATP [cytosol] + H2O [cytosol] + L-Leucine [extracellular space] → ADP [cytosol] + H+ [cytosol] + L-Leucine [cytosol] + Phosphate [cytosol] | several | - | (SEED_fig_6666666_304703_peg_1159 and SEED_fig_6666666_304703_peg_553 and SEED_fig_6666666_304703_peg_555) or (SEED_fig_6666666_304703_peg_3238 and SEED_fig_6666666_304703_peg_552 and SEED_fig_6666666_304703_peg_555 and SEED_fig_6666666_304703_peg_556) | -
L lysine transport out via proton antiport reversible | L-Lysine [cytosol] + H+ [extracellular space] → H+ [cytosol] + L-Lysine [extracellular space] | several | - | SEED_fig_6666666_304703_peg_2057 | -
D malate transport in via proton symport | H+ [extracellular space] + D-Malate [extracellular space] → H+ [cytosol] + D-Malate [cytosol] | several | - | - | -
Maltose transport via ABC system | ATP [cytosol] + H2O [cytosol] + Maltose [extracellular space] → ADP [cytosol] + H+ [cytosol] + Maltose [cytosol] + Phosphate [cytosol] | several | 3.6.3.19 | SEED_fig_6666666_304703_peg_35 or (SEED_fig_6666666_304703_peg_1071 and SEED_fig_6666666_304703_peg_2540) or (SEED_fig_6666666_304703_peg_1755 and SEED_fig_6666666_304703_peg_1756) or (SEED_fig_6666666_304703_peg_1757 and SEED_fig_6666666_304703_peg_1811 and SEED_fig_6666666_304703_peg_2249) | -
MALTHPabc | ATP [cytosol] + H2O [cytosol] + Maltoheptaose [extracellular space] → ADP [cytosol] + H+ [cytosol] + Maltoheptaose [cytosol] + Phosphate [cytosol] | several | - | SEED_fig_6666666_304703_peg_1757 and SEED_fig_6666666_304703_peg_1811 and SEED_fig_6666666_304703_peg_2249 | -
Maltohexaose transport via ABC system | ATP [cytosol] + H2O [cytosol] + Maltohexaose [extracellular space] → ADP [cytosol] + H+ [cytosol] + Maltohexaose [cytosol] + Phosphate [cytosol] | several | - | SEED_fig_6666666_304703_peg_35 | -
Maltose transport via PEP:Pyr PTS | Phosphoenolpyruvate [cytosol] + Maltose [extracellular space] → Maltose 6'-phosphate [cytosol] + Pyruvate [cytosol] | several | - | SEED_fig_6666666_304703_peg_381 | -
Maltotriose transport via ABC system | ATP [cytosol] + H2O [cytosol] + Maltotriose [extracellular space] → ADP [cytosol] + H+ [cytosol] + Maltotriose [cytosol] + Phosphate [cytosol] | several | 3.6.3 | SEED_fig_6666666_304703_peg_35 | -
MAN6P transport inout via proton symport | H+ [extracellular space] + D-Mannose 6-phosphate [extracellular space] ⇌ H+ [cytosol] + D-Mannose 6-phosphate [cytosol] | several | - | - | -
D-mannose transport via PEP:Pyr PTS | Phosphoenolpyruvate [cytosol] + D-Mannose [extracellular space] → D-Mannose 6-phosphate [cytosol] + Pyruvate [cytosol] | several | - | SEED_fig_6666666_304703_peg_381 | -
L-methionine transport via ABC system | ATP [cytosol] + H2O [cytosol] + L-Methionine [extracellular space] → ADP [cytosol] + H+ [cytosol] + L-Methionine [cytosol] + Phosphate [cytosol] | several | - | SEED_fig_6666666_304703_peg_3704 or SEED_fig_6666666_304703_peg_544 or (SEED_fig_6666666_304703_peg_1591 and SEED_fig_6666666_304703_peg_59) | -
L methionine S oxide transport via ABC system | ATP [cytosol] + H2O [cytosol] + L Methionine S oxide [extracellular space] → ADP [cytosol] + H+ [cytosol] + Phosphate [cytosol] + L Methionine S oxide [cytosol] | several | - | SEED_fig_6666666_304703_peg_3704 or (SEED_fig_6666666_304703_peg_1591 and SEED_fig_6666666_304703_peg_59) | -
L methionine R oxide transport via ABC system | ATP [cytosol] + H2O [cytosol] + L methionine R oxide [extracellular space] → ADP [cytosol] + H+ [cytosol] + Phosphate [cytosol] + L methionine R oxide [cytosol] | several | - | SEED_fig_6666666_304703_peg_3704 or (SEED_fig_6666666_304703_peg_1591 and SEED_fig_6666666_304703_peg_59) | -
Magnesium transport in/out via permease (no H+) | Magnesium [extracellular space] → Magnesium [cytosol] | several | - | SEED_fig_6666666_304703_peg_1314 or SEED_fig_6666666_304703_peg_3338 | -
Manganese transport via ABC system | ATP [cytosol] + H2O [cytosol] + Mn2+ [extracellular space] → ADP [cytosol] + H+ [cytosol] + Mn2+ [cytosol] + Phosphate [cytosol] | several | 3.6.3.35 | SEED_fig_6666666_304703_peg_3516 or SEED_fig_6666666_304703_peg_3837 | -
Mannitol transport via PEP:Pyr PTS | Phosphoenolpyruvate [cytosol] + D-Mannitol [extracellular space] → D-Mannitol 1-phosphate [cytosol] + Pyruvate [cytosol] | several | - | SEED_fig_6666666_304703_peg_381 | -
Methanesulfonate transport via ABC system | ATP [cytosol] + H2O [cytosol] + Methanesulfonate [extracellular space] → ADP [cytosol] + H+ [cytosol] + Methanesulfonate [cytosol] + Phosphate [cytosol] | several | - | SEED_fig_6666666_304703_peg_3617 and SEED_fig_6666666_304703_peg_3618 | -
Active co2 transporter facilitator (periplasm) | 3 H+ [cytosol] + H2O [cytosol] + Nicotinamide adenine dinucleotide phosphate - reduced [cytosol] + CO2 [periplasm] + Plastoquinone [periplasm] → Bicarbonate [cytosol] + Nicotinamide adenine dinucleotide phosphate [cytosol] + 3 H+ [periplasm] + Plastoquinol [periplasm] | several | - | SEED_fig_6666666_304703_peg_1556 and SEED_fig_6666666_304703_peg_1557 | -
Ammonia ireversible transport (periplasm) | H+ [periplasm] + Ammonium [periplasm] → H+ [cytosol] + Ammonium [cytosol] | several | - | SEED_fig_6666666_304703_peg_2001 | -
Nickel transport via ABC system | ATP [cytosol] + H2O [cytosol] + Nickel [extracellular space] → ADP [cytosol] + H+ [cytosol] + Nickel [cytosol] + Phosphate [cytosol] | several | 3.6.3.24 | SEED_fig_6666666_304703_peg_1009 or SEED_fig_6666666_304703_peg_3516 | -
Octadecanoate transport via proton symport | H+ [periplasm] + Octadecanoate (n-C18:0) [periplasm] → H+ [cytosol] + Octadecanoate (n-C18:0) [cytosol] | several | - | SEED_fig_6666666_304703_peg_2005 | -
Octadecenoate transport via proton symport | H+ [periplasm] + Octadecenoate (n-C18:1) [periplasm] → H+ [cytosol] + Octadecenoate (n-C18:1) [cytosol] | several | - | SEED_fig_6666666_304703_peg_2005 | -
Pdima translocase | Phthiocerol dimycocerosate A (Mtb) [cytosol] → Phthiocerol dimycocerosate A (Mtb) [extracellular space] | several | - | - | -
Phosphate transport via ABC system | ATP [cytosol] + H2O [cytosol] + Phosphate [extracellular space] → ADP [cytosol] + H+ [cytosol] + 2 Phosphate [cytosol] | several | 3.6.3.27 | SEED_fig_6666666_304703_peg_1145 or (SEED_fig_6666666_304703_peg_1145 and SEED_fig_6666666_304703_peg_155) or (SEED_fig_6666666_304703_peg_1145 and SEED_fig_6666666_304703_peg_1146 and SEED_fig_6666666_304703_peg_1147) | -
L-proline transport via ABC system | ATP [cytosol] + H2O [cytosol] + L-Proline [extracellular space] → ADP [cytosol] + H+ [cytosol] + Phosphate [cytosol] + L-Proline [cytosol] | several | - | SEED_fig_6666666_304703_peg_3837 or SEED_fig_6666666_304703_peg_607 or (SEED_fig_6666666_304703_peg_1033 and SEED_fig_6666666_304703_peg_3837) or (SEED_fig_6666666_304703_peg_2594 and SEED_fig_6666666_304703_peg_2595) | -
Putrescine transport via ABC system | ATP [cytosol] + H2O [cytosol] + Putrescine [extracellular space] → ADP [cytosol] + H+ [cytosol] + Phosphate [cytosol] + Putrescine [cytosol] | several | 3.6.3.31 | SEED_fig_6666666_304703_peg_612 or (SEED_fig_6666666_304703_peg_2302 and SEED_fig_6666666_304703_peg_2305) or (SEED_fig_6666666_304703_peg_2302 and SEED_fig_6666666_304703_peg_2304 and SEED_fig_6666666_304703_peg_613) or (SEED_fig_6666666_304703_peg_2302 and SEED_fig_6666666_304703_peg_3577 and SEED_fig_6666666_304703_peg_613) or (SEED_fig_6666666_304703_peg_2302 and SEED_fig_6666666_304703_peg_613 and SEED_fig_6666666_304703_peg_614) | -
Raffinose transport in via proton symport | H+ [extracellular space] + Raffinose [extracellular space] → H+ [cytosol] + Raffinose [cytosol] | several | - | - | -
L-rhamnose transport (ATP-dependent) | ATP [cytosol] + H2O [cytosol] + L-Rhamnose [extracellular space] → ADP [cytosol] + H+ [cytosol] + Phosphate [cytosol] + L-Rhamnose [cytosol] | several | - | SEED_fig_6666666_304703_peg_271 and SEED_fig_6666666_304703_peg_272 and SEED_fig_6666666_304703_peg_3672 | -
Salicin transport via PEP:Pyr PTS | Phosphoenolpyruvate [cytosol] + Salicin [extracellular space] → Pyruvate [cytosol] + Salicin 6-phosphate [cytosol] | several | - | SEED_fig_6666666_304703_peg_381 | -
L-serine transport via ABC system (periplasm) | ATP [cytosol] + H2O [cytosol] + L-Serine [periplasm] → ADP [cytosol] + H+ [cytosol] + Phosphate [cytosol] + L-Serine [cytosol] | several | - | SEED_fig_6666666_304703_peg_1157 and SEED_fig_6666666_304703_peg_1158 and SEED_fig_6666666_304703_peg_1159 and SEED_fig_6666666_304703_peg_1161 and SEED_fig_6666666_304703_peg_1162 | -
Sulfate transport in via proton symport | H+ [extracellular space] + Sulfate [extracellular space] → H+ [cytosol] + Sulfate [cytosol] | several | - | SEED_fig_6666666_304703_peg_2355 or SEED_fig_6666666_304703_peg_2893 | -
Spermidine transport via ABC system | ATP [cytosol] + H2O [cytosol] + Spermidine [extracellular space] → ADP [cytosol] + H+ [cytosol] + Phosphate [cytosol] + Spermidine [cytosol] | several | 3.6.3.31 | SEED_fig_6666666_304703_peg_2302 or SEED_fig_6666666_304703_peg_612 or (SEED_fig_6666666_304703_peg_2302 and SEED_fig_6666666_304703_peg_2305) or (SEED_fig_6666666_304703_peg_2302 and SEED_fig_6666666_304703_peg_2304 and SEED_fig_6666666_304703_peg_613) or (SEED_fig_6666666_304703_peg_2302 and SEED_fig_6666666_304703_peg_3577 and SEED_fig_6666666_304703_peg_613) | -
Sulfur diffusion | Sulfur [extracellular space] ⇌ Sulfur [cytosol] | several | - | none (spontaneous) | -
Sucrose transport via PEP:Pyr PTS | Phosphoenolpyruvate [cytosol] + Sucrose [extracellular space] → Pyruvate [cytosol] + Sucrose 6-phosphate [cytosol] | several | - | SEED_fig_6666666_304703_peg_381 | -
Sucrose ABC transporter (periplasm) | ATP [cytosol] + H2O [cytosol] + Sucrose [periplasm] → ADP [cytosol] + H+ [cytosol] + Phosphate [cytosol] + Sucrose [cytosol] | several | - | SEED_fig_6666666_304703_peg_1375 and SEED_fig_6666666_304703_peg_1376 and SEED_fig_6666666_304703_peg_1377 and SEED_fig_6666666_304703_peg_2537 | -
Sulfoacetate transport via ABC system | ATP [cytosol] + H2O [cytosol] + Sulfoacetate [extracellular space] → ADP [cytosol] + H+ [cytosol] + Phosphate [cytosol] + Sulfoacetate [cytosol] | several | - | SEED_fig_6666666_304703_peg_3617 and SEED_fig_6666666_304703_peg_3618 | -
Sulfate transport via ABC system | ATP [cytosol] + H2O [cytosol] + Sulfate [extracellular space] → ADP [cytosol] + H+ [cytosol] + Phosphate [cytosol] + Sulfate [cytosol] | several | 3.6.3.25 | SEED_fig_6666666_304703_peg_2355 or SEED_fig_6666666_304703_peg_488 or (SEED_fig_6666666_304703_peg_1292 and SEED_fig_6666666_304703_peg_3578) | -
Tartrate/succinate antiporter | Succinate [cytosol] + L-tartrate [extracellular space] ⇌ L-tartrate [cytosol] + Succinate [extracellular space] | several | - | - | -
Taurine transport via ABC system | ATP [cytosol] + H2O [cytosol] + Taurine [extracellular space] → ADP [cytosol] + H+ [cytosol] + Phosphate [cytosol] + Taurine [cytosol] | several | 3.6.3.36 | (SEED_fig_6666666_304703_peg_3617 and SEED_fig_6666666_304703_peg_3618) or (SEED_fig_6666666_304703_peg_2437 and SEED_fig_6666666_304703_peg_2438 and SEED_fig_6666666_304703_peg_2439) | -
Thiamine transport via ABC system | ATP [cytosol] + H2O [cytosol] + Thiamin [extracellular space] → ADP [cytosol] + H+ [cytosol] + Phosphate [cytosol] + Thiamin [cytosol] | several | - | SEED_fig_6666666_304703_peg_113 and SEED_fig_6666666_304703_peg_114 and SEED_fig_6666666_304703_peg_115 | -
Trehalose  transport via ABC system | ATP [cytosol] + H2O [cytosol] + Trehalose [extracellular space] → ADP [cytosol] + H+ [cytosol] + Phosphate [cytosol] + Trehalose [cytosol] | several | - | SEED_fig_6666666_304703_peg_1757 and SEED_fig_6666666_304703_peg_1811 and SEED_fig_6666666_304703_peg_2249 | -
Trehalose transport via PEP:Pyr PTS | Phosphoenolpyruvate [cytosol] + Trehalose [extracellular space] → Pyruvate [cytosol] + Alpha,alpha'-Trehalose 6-phosphate [cytosol] | several | 2.7.1.69 | SEED_fig_6666666_304703_peg_381 | -
Thiosulfate transport via ABC system | ATP [cytosol] + H2O [cytosol] + Thiosulfate [extracellular space] → ADP [cytosol] + H+ [cytosol] + Phosphate [cytosol] + Thiosulfate [cytosol] | several | 3.6.3.25 | SEED_fig_6666666_304703_peg_2355 or SEED_fig_6666666_304703_peg_488 or (SEED_fig_6666666_304703_peg_1292 and SEED_fig_6666666_304703_peg_3578) | -
Uracil transport in via proton symport | H+ [extracellular space] + Uracil [extracellular space] → H+ [cytosol] + Uracil [cytosol] | several | - | SEED_fig_6666666_304703_peg_1398 | -
L-valine transport via ABC system | ATP [cytosol] + H2O [cytosol] + L-Valine [extracellular space] → ADP [cytosol] + H+ [cytosol] + Phosphate [cytosol] + L-Valine [cytosol] | several | - | (SEED_fig_6666666_304703_peg_1159 and SEED_fig_6666666_304703_peg_553 and SEED_fig_6666666_304703_peg_555) or (SEED_fig_6666666_304703_peg_3238 and SEED_fig_6666666_304703_peg_552 and SEED_fig_6666666_304703_peg_555 and SEED_fig_6666666_304703_peg_556) | -
Xanthine transport in via proton symport | H+ [extracellular space] + Xanthine [extracellular space] → H+ [cytosol] + Xanthine [cytosol] | several | - | SEED_fig_6666666_304703_peg_2180 | -
D-xylose transport via ABC system | ATP [cytosol] + H2O [cytosol] + D-Xylose [extracellular space] → ADP [cytosol] + H+ [cytosol] + Phosphate [cytosol] + D-Xylose [cytosol] | several | - | SEED_fig_6666666_304703_peg_3670 or (SEED_fig_6666666_304703_peg_2266 and SEED_fig_6666666_304703_peg_366) or (SEED_fig_6666666_304703_peg_1022 and SEED_fig_6666666_304703_peg_272 and SEED_fig_6666666_304703_peg_3672) or (SEED_fig_6666666_304703_peg_1063 and SEED_fig_6666666_304703_peg_3464 and SEED_fig_6666666_304703_peg_922) or (SEED_fig_6666666_304703_peg_1757 and SEED_fig_6666666_304703_peg_1811 and SEED_fig_6666666_304703_peg_2249) | -
Zinc transport via ABC system | ATP [cytosol] + H2O [cytosol] + Zinc [extracellular space] → ADP [cytosol] + H+ [cytosol] + Phosphate [cytosol] + Zinc [cytosol] | several | 3.6.3.5 | SEED_fig_6666666_304703_peg_3837 | -
Acetoin transport via ABC system | ATP [cytosol] + H2O [cytosol] + R Acetoin [extracellular space] → ADP [cytosol] + H+ [cytosol] + Phosphate [cytosol] + R Acetoin [cytosol] | several | - | SEED_fig_6666666_304703_peg_3301 and SEED_fig_6666666_304703_peg_3704 | -
Acetoin efflux  via ABC system | ATP [cytosol] + H2O [cytosol] + R Acetoin [cytosol] → ADP [cytosol] + H+ [cytosol] + Phosphate [cytosol] + R Acetoin [extracellular space] | several | - | SEED_fig_6666666_304703_peg_3301 and SEED_fig_6666666_304703_peg_3704 | -
D-ribose transport via ABC system | ATP [cytosol] + H2O [cytosol] + D-Ribose [extracellular space] → ADP [cytosol] + H+ [cytosol] + Phosphate [cytosol] + D-Ribose [cytosol] | several | 3.6.3.17 | SEED_fig_6666666_304703_peg_1063 or (SEED_fig_6666666_304703_peg_2650 and SEED_fig_6666666_304703_peg_3858) or (SEED_fig_6666666_304703_peg_1063 and SEED_fig_6666666_304703_peg_290 and SEED_fig_6666666_304703_peg_922) or (SEED_fig_6666666_304703_peg_1064 and SEED_fig_6666666_304703_peg_2520 and SEED_fig_6666666_304703_peg_3856) or (SEED_fig_6666666_304703_peg_1757 and SEED_fig_6666666_304703_peg_1811 and SEED_fig_6666666_304703_peg_2249) or (SEED_fig_6666666_304703_peg_1050 and SEED_fig_6666666_304703_peg_1063 and SEED_fig_6666666_304703_peg_686 and SEED_fig_6666666_304703_peg_922) | -
D ribose transport out via ABC system | ATP [cytosol] + H2O [cytosol] + D-Ribose [cytosol] → ADP [cytosol] + H+ [cytosol] + Phosphate [cytosol] + D-Ribose [extracellular space] | several | - | SEED_fig_6666666_304703_peg_1050 and SEED_fig_6666666_304703_peg_1063 and SEED_fig_6666666_304703_peg_686 and SEED_fig_6666666_304703_peg_922 | -

Subsystem: Transport